Pathway: Cationic antimicrobial peptide (CAMP) resistance - Rhodococcus sp. P1Y
KEGG pathway rhop01503
Organism: Rhodococcus sp. P1Y (Prokaryotes > Bacteria > Actinomycetota > Rhodococcus)
Derived from the reference map by orthology, which does not show that the pathway is active here.
Class: Human Diseases > Drug resistance: antimicrobial

Interactions and regulation (reference wiring, genes placed by orthology):
- D8W71_02435 [lpxA] activates KDO2-lipid A.

Genes:
- D8W71_03665: N-acetylmuramoyl-L-alanine amidase [K01448; EC 3.5.1.28]
- D8W71_14420: N-acetylmuramoyl-L-alanine amidase [K01448; EC 3.5.1.28]
- D8W71_03515: peptidylprolyl isomerase [K03767; EC 5.2.1.8]
- D8W71_02435: acyl-ACP--UDP-N-acetylglucosamine O-acyltransferase [K00677; EC 2.3.1.129]
